1262874.0 (lanl/friendlyNets): D-Glutamine and D-glutamate metabolism
Organism: Eggerthella sp. CAG:1427
3 reactions and 3 genes.
The model file names no subsystems; reactions are grouped by the subsystem or pathway that their identifiers have in BiGG, VMH, KEGG or MetaCyc, so a group may be only a fragment of its pathway.

1. UDP-N-acetylmuramate:L-alanine ligase (ADP-forming) (rxn02286_c0), EC 6.3.2.8
   UDP-MurNAc + ATP + L-Alanine → UDP-N-acetylmuramoyl-L-alanine + ADP + Phosphate + H+  (cytosol)
   Genes: CCY05005.1

2. UDP-N-acetylmuramoyl-L-alanine:D-glutamate ligase(ADP-forming) (rxn02008_c0), EC 6.3.2.9
   ATP + D-Glutamate + UDP-N-acetylmuramoyl-L-alanine → ADP + Phosphate + H+ + UDP-N-acetylmuramoyl-L-alanyl-D-glutamate  (cytosol)
   Genes: CCY05008.1

3. glutamate racemase (rxn00193_c0), EC 5.1.1.3
   L-Glutamate ⇌ D-Glutamate  (cytosol)
   Genes: CCY06061.1

Genes: CCY05005.1, CCY05008.1, CCY06061.1